reduced_model_S11 (LewisLabUCSD/iCHO3K): R GROUP SYNTHESIS
Organism: an organism or community that the file does not name
3 reactions.

reaction | equation | compartment | EC | gene rule | PMID
ARTFR13: R group artificial flux | tetradecanoyl-coa (n-c14:0coa) [cytosol] => 0.125 CoA [mitochondrion] + 0.875 R group 1 Coenzyme A [cytosol] | several | - | - | -
ARTFR206: R group artificial flux | 0.25 CoA [mitochondrion] + 2 H+ [mitochondrion] + 2 NADPH [mitochondrion] + 2 FADH2 [mitochondrion] + c20:4-coa [cytosol] => 2 NADP+ [mitochondrion] + 2 FAD [mitochondrion] + 1.25 r group 2 coenzyme a [cytosol] | several | - | - | -
ARTPLM3m: R group to palmitate conversion | rtotal3coa c <=> palmitoyl-coa (n-c16:0coa) | mitochondrion | - | - | -